1114 (emmaatlls/git_repository_emma): Glycerophospholipid metabolism
Organism: an organism or community that the file does not name
87 reactions and 13 genes.
The model file names no subsystems; reactions are grouped by the subsystem or pathway that their identifiers have in BiGG, VMH, KEGG or MetaCyc, so a group may be only a fragment of its pathway.

1. 2-acyl-glycerophospho-ethanolamine acyltransferase (n-C12:0)
   2-Acyl-sn-glycero-3-phosphoethanolamine (n-C12:0) + ATP + Dodecanoate (n-C12:0) => AMP + Phosphatidylethanolamine (didodecanoyl, n-C12:0) + Diphosphate  (cytosol)
   Genes: OCMEHE_02289

2. 2-acyl-glycerophospho-ethanolamine acyltransferase (n-C16:1)
   2-Acyl-sn-glycero-3-phosphoethanolamine (n-C16:1) + ATP + Hexadecenoate (n-C16:1) => AMP + Phosphatidylethanolamine (dihexadec-9enoyl, n-C16:1) + Diphosphate  (cytosol)
   Genes: OCMEHE_02289

3. 2-acyl-glycerophospho-ethanolamine acyltransferase (n-C18:1)
   2-Acyl-sn-glycero-3-phosphoethanolamine (n-C18:1) + ATP + Octadecenoate (n-C18:1) => AMP + Phosphatidylethanolamine (dioctadec-11-enoyl, n-C18:1) + Diphosphate  (cytosol)
   Genes: OCMEHE_02289

4. 2-acyl-glycerophospho-glycerol acyltransferase (n-C12:0)
   2-Acyl-sn-glycero-3-phosphoglycerol (n-C12:0) + ATP + Dodecanoate (n-C12:0) => AMP + Phosphatidylglycerol (didodecanoyl, n-C12:0) + Diphosphate  (cytosol)
   Genes: OCMEHE_02289

5. 2-acyl-glycerophospho-glycerol acyltransferase (n-C14:0)
   2-Acyl-sn-glycero-3-phosphoglycerol (n-C14:0) + ATP + Tetradecanoate (n-C14:0) => AMP + Phosphatidylglycerol (ditetradecanoyl, n-C14:0) + Diphosphate  (cytosol)
   Genes: OCMEHE_02289

6. 1-hexadecanoyl-sn-glycerol 3-phosphate O-acyltransferase (n-C16:0), EC 2.3.1.51
   1-hexadecanoyl-sn-glycerol 3-phosphate + Palmitoyl-ACP (n-C16:0ACP) => Acyl carrier protein + 1,2-dihexadecanoyl-sn-glycerol 3-phosphate  (cytosol)
   Genes: OCMEHE_01936 or OCMEHE_02286 or OCMEHE_02912

7. CDP-diacylglycerol synthetase (n-C16:0), EC 2.7.7.41
   CTP + H+ + 1,2-dihexadecanoyl-sn-glycerol 3-phosphate => CDP-1,2-dihexadecanoylglycerol + Diphosphate  (cytosol)
   Genes: OCMEHE_02033

8. CLS
   CDP-1,2-dihexadecanoylglycerol + Phosphatidylglycerol (dihexadecanoyl, n-C16:0) <=> Cardiolipin (tetrahexadecanoyl, n-C16:0) + CMP + H+  (cytosol)

9. Cardiolipin synthase (n-C16:0)
   2 Phosphatidylglycerol (dihexadecanoyl, n-C16:0) <=> Cardiolipin (tetrahexadecanoyl, n-C16:0) + Glycerol  (cytosol)

10. Phosphatidylglycerol synthase (n-C16:0), EC 2.7.8.5
   CDP-1,2-dihexadecanoylglycerol + Glycerol 3-phosphate => CMP + H+ + Phosphatidylglycerophosphate (dihexadecanoyl, n-C16:0)  (cytosol)
   Genes: OCMEHE_02922 or OCMEHE_03040

11. Phosphatidylglycerol phosphate phosphatase (n-C16:0), EC 3.1.3.27
   H2O + Phosphatidylglycerophosphate (dihexadecanoyl, n-C16:0) => Phosphatidylglycerol (dihexadecanoyl, n-C16:0) + Phosphate  (cytosol)

12. Phosphatidylserine syntase (n-C16:0), EC 2.7.8.8
   CDP-1,2-dihexadecanoylglycerol + L-Serine => CMP + H+ + Phosphatidylserine (dihexadecanoyl, n-C16:0)  (cytosol)

13. Phosphatidylserine decarboxylase (n-C16:0), EC 4.1.1.65
   H+ + Phosphatidylserine (dihexadecanoyl, n-C16:0) => CO2 + Phosphatidylethanolamine (dihexadecanoyl, n-C16:0)  (cytosol)

14. Aldose reductase (acetol)
   Acetol cytosol + H+ + NADH => (R)-Propane-1,2-diol + NAD+  (cytosol)

15. Diacylglycerol kinase (n-C12:0)
   1,2-Diacyl-sn-glycerol (didodecanoyl, n-C12:0) + ATP => ADP + H+ + 1,2-didodecanoyl-sn-glycerol 3-phosphate  (cytosol)

16. CDP-diacylglycerol synthetase (n-C12:0), EC 2.7.7.41
   CTP + H+ + 1,2-didodecanoyl-sn-glycerol 3-phosphate => CDP-1,2-didodecanoylglycerol + Diphosphate  (cytosol)

17. Phosphatidylglycerol synthase (n-C12:0), EC 2.7.8.5
   CDP-1,2-didodecanoylglycerol + Glycerol 3-phosphate => CMP + H+ + Phosphatidylglycerophosphate (didodecanoyl, n-C12:0)  (cytosol)

18. Diacylglycerol kinase (n-C14:1)
   1,2-Diacyl-sn-glycerol (ditetradec-7-enoyl, n-C14:1) + ATP => ADP + H+ + 1,2-ditetradec-7-enoyl-sn-glycerol 3-phosphate  (cytosol)

19. CDP-diacylglycerol synthetase (n-C14:1), EC 2.7.7.41
   CTP + H+ + 1,2-ditetradec-7-enoyl-sn-glycerol 3-phosphate => CDP-1,2-ditetradec-7-enoylglycerol + Diphosphate  (cytosol)

20. Phosphatidylglycerol synthase (n-C14:1)
   CDP-1,2-ditetradec-7-enoylglycerol + Glycerol 3-phosphate => CMP + H+ + Phosphatidylglycerophosphate (ditetradec-7-enoyl, n-C14:1)  (cytosol)

21. Phosphatidylglycerol phosphate phosphatase (n-C14:1)
   H2O + Phosphatidylglycerophosphate (ditetradec-7-enoyl, n-C14:1) => Phosphatidylglycerol (ditetradec-7-enoyl, n-C14:1) + Phosphate  (cytosol)

22. Diacylglycerol kinase (n-C16:0), EC 2.7.1.107
   1,2-Diacyl-sn-glycerol (dihexadecanoyl, n-C16:0) + ATP => ADP + H+ + 1,2-dihexadecanoyl-sn-glycerol 3-phosphate  (cytosol)
   Genes: OCMEHE_01898

23. Diacylglycerol kinase (n-C18:1)
   1,2-Diacyl-sn-glycerol (dioctadec-11-enoyl, n-C18:1) + ATP => ADP + H+ + 1,2-dioctadec-11-enoyl-sn-glycerol 3-phosphate  (cytosol)

24. CDP-diacylglycerol synthetase (n-C18:1), EC 2.7.7.41
   CTP + H+ + 1,2-dioctadec-11-enoyl-sn-glycerol 3-phosphate => CDP-1,2-dioctadec-11-enoylglycerol + Diphosphate  (cytosol)

25. Phosphatidylglycerol synthase (n-C18:1), EC 2.7.8.5
   CDP-1,2-dioctadec-11-enoylglycerol + Glycerol 3-phosphate => CMP + H+ + Phosphatidylglycerophosphate (dioctadec-11-enoyl, n-C18:1)  (cytosol)

26. Phosphatidylglycerol phosphate phosphatase (n-C18:1), EC 3.1.3.27
   H2O + Phosphatidylglycerophosphate (dioctadec-11-enoyl, n-C18:1) => Phosphatidylglycerol (dioctadec-11-enoyl, n-C18:1) + Phosphate  (cytosol)

27. Glycerol 3 phosphate dehydrogenase  NAD, EC 1.1.1.8, 1.1.1.94
   Dihydroxyacetone phosphate + H+ + NADH <=> Glycerol 3-phosphate + NAD+  (cytosol)
   Genes: OCMEHE_01937

28. Glycerol-3-phosphate acyltransferase (C12:0), EC 2.3.1.15
   Dodecanoyl-ACP (n-C12:0ACP) + Glycerol 3-phosphate => 1-dodecanoyl-sn-glycerol 3-phosphate + Acyl carrier protein  (cytosol)

29. 1-tetradecanoyl-sn-glycerol 3-phosphate O-acyltransferase (n-C12:0), EC 2.3.1.51
   1-dodecanoyl-sn-glycerol 3-phosphate + Dodecanoyl-ACP (n-C12:0ACP) => Acyl carrier protein + 1,2-didodecanoyl-sn-glycerol 3-phosphate  (cytosol)
   Genes: OCMEHE_01936

30. Glycerol-3-phosphate acyltransferase (C14:1), EC 2.3.1.15
   Glycerol 3-phosphate + Cis-tetradec-7-enoyl-[acyl-carrier protein] (n-C14:1) => 1-tetradec-7-enoyl-sn-glycerol 3-phosphate + Acyl carrier protein  (cytosol)

31. 1-tetradec-7-enoyl-sn-glycerol 3-phosphate O-acyltransferase (n-C14:1), EC 2.3.1.51
   1-tetradec-7-enoyl-sn-glycerol 3-phosphate + Cis-tetradec-7-enoyl-[acyl-carrier protein] (n-C14:1) => Acyl carrier protein + 1,2-ditetradec-7-enoyl-sn-glycerol 3-phosphate  (cytosol)
   Genes: OCMEHE_01936

32. Glycerol-3-phosphate acyltransferase (C16:1), EC 2.3.1.15
   Glycerol 3-phosphate + Cis-hexadec-9-enoyl-[acyl-carrier protein] (n-C16:1) => 1-hexadec-9-enoyl-sn-glycerol 3-phosphate + Acyl carrier protein  (cytosol)

33. 1-hexadec-7-enoyl-sn-glycerol 3-phosphate O-acyltransferase (n-C16:1), EC 2.3.1.51
   1-hexadec-9-enoyl-sn-glycerol 3-phosphate + Cis-hexadec-9-enoyl-[acyl-carrier protein] (n-C16:1) => Acyl carrier protein + 1,2-dihexadec-9-enoyl-sn-glycerol 3-phosphate  (cytosol)
   Genes: OCMEHE_01936

34. Glycerol-3-phosphate acyltransferase (C18:0), EC 2.3.1.15
   Glycerol 3-phosphate + Octadecanoyl-ACP (n-C18:0ACP) => 1-octadecanoyl-sn-glycerol 3-phosphate + Acyl carrier protein  (cytosol)

35. 1-octadecanoyl-sn-glycerol 3-phosphate O-acyltransferase (n-C18:0), EC 2.3.1.51
   1-octadecanoyl-sn-glycerol 3-phosphate + Octadecanoyl-ACP (n-C18:0ACP) => Acyl carrier protein + 1,2-dioctadecanoyl-sn-glycerol 3-phosphate  (cytosol)
   Genes: OCMEHE_01936

36. CDP-diacylglycerol synthetase (n-C18:0), EC 2.7.7.41
   CTP + H+ + 1,2-dioctadecanoyl-sn-glycerol 3-phosphate => CDP-1,2-dioctadecanoylglycerol + Diphosphate  (cytosol)

37. Phosphatidylglycerol synthase (n-C18:0), EC 2.7.8.5
   CDP-1,2-dioctadecanoylglycerol + Glycerol 3-phosphate => CMP + H+ + Phosphatidylglycerophosphate (dioctadecanoyl, n-C18:0)  (cytosol)

38. Phosphatidylglycerol phosphate phosphatase (n-C18:0), EC 3.1.3.27
   H2O + Phosphatidylglycerophosphate (dioctadecanoyl, n-C18:0) => Phosphatidylglycerol (dioctadecanoyl, n-C18:0) + Phosphate  (cytosol)

39. Phosphatidylserine syntase (n-C18:0), EC 2.7.8.8
   CDP-1,2-dioctadecanoylglycerol + L-Serine => CMP + H+ + Phosphatidylserine (dioctadecanoyl, n-C18:0)  (cytosol)

40. Phosphatidylserine decarboxylase (n-C18:0), EC 4.1.1.65
   H+ + Phosphatidylserine (dioctadecanoyl, n-C18:0) => CO2 + Phosphatidylethanolamine (dioctadecanoyl, n-C18:0)  (cytosol)

41. Glycerol-3-phosphate acyltransferase (C18:1), EC 2.3.1.15
   Glycerol 3-phosphate + Cis-octadec-11-enoyl-[acyl-carrier protein] (n-C18:1) => 1-octadec-11-enoyl-sn-glycerol 3-phosphate + Acyl carrier protein  (cytosol)

42. 1-octadec-7-enoyl-sn-glycerol 3-phosphate O-acyltransferase (n-C18:1), EC 2.3.1.51
   1-octadec-11-enoyl-sn-glycerol 3-phosphate + Cis-octadec-11-enoyl-[acyl-carrier protein] (n-C18:1) => Acyl carrier protein + 1,2-dioctadec-11-enoyl-sn-glycerol 3-phosphate  (cytosol)
   Genes: OCMEHE_01936

43. Glycerophosphodiester phosphodiesterase (Glycerophosphocholine), EC 3.1.4.2, 3.1.4.46
   Sn-Glycero-3-phosphocholine + H2O => Choline + Glycerol 3-phosphate + H+  (cytosol)
   Genes: OCMEHE_01465

44. Lysophospholipase L2 (2-acylglycerophosphotidate, n-C14:1), EC 3.1.1.5
   2-tetradec-7-enoyl-sn-glycerol 3-phosphate + H2O => Glycerol 3-phosphate + 2 H+ + Tetradecenoate (n-C14:1)  (cytosol)

45. 2-acyl-glycerophospho-ethanolamine acyltransferase (n-C14:1)
   2-Acyl-sn-glycero-3-phosphoethanolamine (n-C14:1) + ATP + Tetradecenoate (n-C14:1) => AMP + Phosphatidylethanolamine (ditetradec-7-enoyl, n-C14:1) + Diphosphate  (cytosol)
   Genes: OCMEHE_02289

46. Lysophospholipase L2 (2-acylglycerophosphoethanolamine, n-C16:0), EC 3.1.1.5
   2-Acyl-sn-glycero-3-phosphoethanolamine (n-C16:0) + H2O => Sn-Glycero-3-phosphoethanolamine + H+ + Hexadecanoate (n-C16:0)  (cytosol)
   Genes: OCMEHE_01209

47. Glycerophosphodiester phosphodiesterase (Glycerophosphoethanolamine), EC 3.1.4.2, 3.1.4.46
   Sn-Glycero-3-phosphoethanolamine + H2O => Ethanolamine + Glycerol 3-phosphate + H+  (cytosol)
   Genes: OCMEHE_01465 or OCMEHE_02669

48. 2-acyl-glycerophospho-ethanolamine acyltransferase (n-C16:0), EC 2.3.1.40
   2-Acyl-sn-glycero-3-phosphoethanolamine (n-C16:0) + ATP + Hexadecanoate (n-C16:0) => AMP + Phosphatidylethanolamine (dihexadecanoyl, n-C16:0) + Diphosphate  (cytosol)
   Genes: OCMEHE_02289

49. Lysophospholipase L2 (2-acylglycerophosphoethanolamine, n-C18:0), EC 3.1.1.5
   2-Acyl-sn-glycero-3-phosphoethanolamine (n-C18:0) + H2O => Sn-Glycero-3-phosphoethanolamine + H+ + Octadecanoate (n-C18:0)  (cytosol)
   Genes: OCMEHE_01209

50. 2-acyl-glycerophospho-ethanolamine acyltransferase (n-C18:0), EC 2.3.1.40
   2-Acyl-sn-glycero-3-phosphoethanolamine (n-C18:0) + ATP + Octadecanoate (n-C18:0) => AMP + Phosphatidylethanolamine (dioctadecanoyl, n-C18:0) + Diphosphate  (cytosol)
   Genes: OCMEHE_02289

51. Phosphatidylglycerol phosphate phosphatase (periplasm, n-C14:0), EC 3.1.3.27
   H2O + Phosphatidylglycerophosphate (didodecanoyl, n-C12:0) => Phosphatidylglycerol (didodecanoyl, n-C12:0) + Phosphate  (periplasm)

52. Cardiolipin synthase (periplasmic, n-C12:0)
   2 Phosphatidylglycerol (didodecanoyl, n-C12:0) <=> Cardiolipin (tetradodecanoyl, n-C12:0) + Glycerol  (periplasm)
   Genes: OCMEHE_00668

53. Cardiolipin hydrolase (periplasm, n-C12:0)
   Cardiolipin (tetradodecanoyl, n-C12:0) + H2O => H+ + 1,2-didodecanoyl-sn-glycerol 3-phosphate + Phosphatidylglycerol (didodecanoyl, n-C12:0)  (periplasm)

54. Phosphatidate phosphatase (periplasmic, n-C12:0)
   H2O + 1,2-didodecanoyl-sn-glycerol 3-phosphate => 1,2-Diacyl-sn-glycerol (didodecanoyl, n-C12:0) + Phosphate  (periplasm)

55. Phospholipase A2 (phosphatidate, n-C12:0) (periplasm), EC 3.1.1.4
   H2O + 1,2-didodecanoyl-sn-glycerol 3-phosphate => 1-dodecanoyl-sn-glycerol 3-phosphate + Dodecanoate (n-C12:0) + H+  (periplasm)

56. Lysophospholipase L1 (2-acylglycerophosphotidate, n-C12:0) (periplasm), EC 3.1.1.5
   1-dodecanoyl-sn-glycerol 3-phosphate + H2O => Dodecanoate (n-C12:0) + Glycerol 3-phosphate + H+  (periplasm)

57. Phospholipase A1 (phosphatidylglycerol, n-C12:0) (periplasm)
   H2O + Phosphatidylglycerol (didodecanoyl, n-C12:0) => 2-Acyl-sn-glycero-3-phosphoglycerol (n-C12:0) + Dodecanoate (n-C12:0) + H+  (periplasm)

58. Cardiolipin synthase (periplasmic, n-C14:1)
   2 Phosphatidylglycerol (ditetradec-7-enoyl, n-C14:1) <=> Cardiolipin (tetratetradec-7-enoyl, n-C14:1) + Glycerol  (periplasm)
   Genes: OCMEHE_00668

59. Cardiolipin hydrolase (periplasm, n-C14:1)
   Cardiolipin (tetratetradec-7-enoyl, n-C14:1) + H2O => H+ + 1,2-ditetradec-7-enoyl-sn-glycerol 3-phosphate + Phosphatidylglycerol (ditetradec-7-enoyl, n-C14:1)  (periplasm)

60. Phosphatidate phosphatase (periplasmic, n-C14:1)
   H2O + 1,2-ditetradec-7-enoyl-sn-glycerol 3-phosphate => 1,2-Diacyl-sn-glycerol (ditetradec-7-enoyl, n-C14:1) + Phosphate  (periplasm)

61. Phospholipase A1 (phosphatidate, n-C14:1) (periplasm), EC 3.1.1.32
   H2O + 1,2-ditetradec-7-enoyl-sn-glycerol 3-phosphate => 2-tetradec-7-enoyl-sn-glycerol 3-phosphate + Tetradecenoate (n-C14:1)  (periplasm)

62. Cardiolipin synthase (periplasmic, n-C16:0)
   2 Phosphatidylglycerol (dihexadecanoyl, n-C16:0) <=> Cardiolipin (tetrahexadecanoyl, n-C16:0) + Glycerol  (periplasm)
   Genes: OCMEHE_00668

63. Cardiolipin hydrolase (periplasm, n-C16:0)
   Cardiolipin (tetrahexadecanoyl, n-C16:0) + H2O => H+ + 1,2-dihexadecanoyl-sn-glycerol 3-phosphate + Phosphatidylglycerol (dihexadecanoyl, n-C16:0)  (periplasm)

64. Phosphatidate phosphatase (periplasmic, n-C16:0), EC 3.1.3.4
   H2O + 1,2-dihexadecanoyl-sn-glycerol 3-phosphate => 1,2-Diacyl-sn-glycerol (dihexadecanoyl, n-C16:0) + Phosphate  (periplasm)

65. Phospholipase A2 (phosphatidate, n-C16:0) (periplasm), EC 3.1.1.4
   H2O + 1,2-dihexadecanoyl-sn-glycerol 3-phosphate => 1-hexadecanoyl-sn-glycerol 3-phosphate + H+ + Hexadecanoate (n-C16:0)  (periplasm)

66. Lysophospholipase L1 (2-acylglycerophosphotidate, n-C16:0) (periplasm), EC 3.1.1.5
   1-hexadecanoyl-sn-glycerol 3-phosphate + H2O => Glycerol 3-phosphate + H+ + Hexadecanoate (n-C16:0)  (periplasm)

67. Cardiolipin synthase (periplasmic, n-C16:1)
   2 Phosphatidylglycerol (dihexadec-9-enoyl, n-C16:1) <=> Cardiolipin (tetrahexadec-9-enoyl, n-C16:1) + Glycerol  (periplasm)
   Genes: OCMEHE_00668

68. Cardiolipin hydrolase (periplasm, n-C16:1)
   Cardiolipin (tetrahexadec-9-enoyl, n-C16:1) + H2O => H+ + 1,2-dihexadec-9-enoyl-sn-glycerol 3-phosphate + Phosphatidylglycerol (dihexadec-9-enoyl, n-C16:1)  (periplasm)

69. Phospholipase A2 (phosphatidate, n-C16:1) (periplasm)
   H2O + 1,2-dihexadec-9-enoyl-sn-glycerol 3-phosphate => 1-hexadec-9-enoyl-sn-glycerol 3-phosphate + H+ + Hexadecenoate (n-C16:1)  (periplasm)

70. Lysophospholipase L1 (2-acylglycerophosphotidate, n-C16:1) (periplasm)
   1-hexadec-9-enoyl-sn-glycerol 3-phosphate + H2O => Glycerol 3-phosphate + H+ + Hexadecenoate (n-C16:1)  (periplasm)

71. Cardiolipin synthase (periplasmic, n-C18:0)
   2 Phosphatidylglycerol (dioctadecanoyl, n-C18:0) <=> Cardiolipin (tetraoctadecanoyl, n-C18:0) + Glycerol  (periplasm)
   Genes: OCMEHE_00668

72. Cardiolipin hydrolase (periplasm, n-C18:0)
   Cardiolipin (tetraoctadecanoyl, n-C18:0) + H2O => H+ + 1,2-dioctadecanoyl-sn-glycerol 3-phosphate + Phosphatidylglycerol (dioctadecanoyl, n-C18:0)  (periplasm)

73. Phospholipase A2 (phosphatidate, n-C18:0) (periplasm), EC 3.1.1.4
   H2O + 1,2-dioctadecanoyl-sn-glycerol 3-phosphate => 1-octadecanoyl-sn-glycerol 3-phosphate + H+ + Octadecanoate (n-C18:0)  (periplasm)

74. Lysophospholipase L1 (2-acylglycerophosphotidate, n-C18:0) (periplasm), EC 3.1.1.5
   1-octadecanoyl-sn-glycerol 3-phosphate + H2O => Glycerol 3-phosphate + H+ + Octadecanoate (n-C18:0)  (periplasm)

75. Cardiolipin synthase (periplasmic, n-C18:1)
   2 Phosphatidylglycerol (dioctadec-11-enoyl, n-C18:1) <=> Cardiolipin (tetraoctadec-11-enoyl, n-C18:1) + Glycerol  (periplasm)
   Genes: OCMEHE_00668

76. Cardiolipin hydrolase (periplasm, n-C18:1)
   Cardiolipin (tetraoctadec-11-enoyl, n-C18:1) + H2O => H+ + 1,2-dioctadec-11-enoyl-sn-glycerol 3-phosphate + Phosphatidylglycerol (dioctadec-11-enoyl, n-C18:1)  (periplasm)

77. Phosphatidate phosphatase (periplasmic, n-C18:1)
   H2O + 1,2-dioctadec-11-enoyl-sn-glycerol 3-phosphate => 1,2-Diacyl-sn-glycerol (dioctadec-11-enoyl, n-C18:1) + Phosphate  (periplasm)

78. Phospholipase A2 (phosphatidate, n-C18:1) (periplasm)
   H2O + 1,2-dioctadec-11-enoyl-sn-glycerol 3-phosphate => 1-octadec-11-enoyl-sn-glycerol 3-phosphate + H+ + Octadecenoate (n-C18:1)  (periplasm)

79. Lysophospholipase L1 (2-acylglycerophosphotidate, n-C18:1) (periplasm)
   1-octadec-11-enoyl-sn-glycerol 3-phosphate + H2O => Glycerol 3-phosphate + H+ + Octadecenoate (n-C18:1)  (periplasm)

80. Phosphatidylglycerol phosphate phosphatase (periplasm, n-C16:0), EC 3.1.3.27
   H2O + Phosphatidylglycerophosphate (dihexadecanoyl, n-C16:0) => Phosphatidylglycerol (dihexadecanoyl, n-C16:0) + Phosphate  (periplasm)

81. Phospholipase A1 (phosphatidylethanolamine, n-C12:0) (periplasm)
   H2O + Phosphatidylethanolamine (didodecanoyl, n-C12:0) => 2-Acyl-sn-glycero-3-phosphoethanolamine (n-C12:0) + Dodecanoate (n-C12:0) + H+  (periplasm)

82. Phospholipase A1 (phosphatidylethanolamine, n-C14:1) (periplasm)
   H2O + Phosphatidylethanolamine (ditetradec-7-enoyl, n-C14:1) => 2-Acyl-sn-glycero-3-phosphoethanolamine (n-C14:1) + H+ + Tetradecenoate (n-C14:1)  (periplasm)

83. Phospholipase A1 (phosphatidylethanolamine, n-C16:0) (periplasm), EC 3.1.1.32
   H2O + Phosphatidylethanolamine (dihexadecanoyl, n-C16:0) => 2-Acyl-sn-glycero-3-phosphoethanolamine (n-C16:0) + H+ + Hexadecanoate (n-C16:0)  (periplasm)

84. Phospholipase A1 (phosphatidylethanolamine, n-C16:1) (periplasm)
   H2O + Phosphatidylethanolamine (dihexadec-9enoyl, n-C16:1) => 2-Acyl-sn-glycero-3-phosphoethanolamine (n-C16:1) + H+ + Hexadecenoate (n-C16:1)  (periplasm)

85. Phospholipase A1 (phosphatidylethanolamine, n-C18:0) (periplasm), EC 3.1.1.32
   H2O + Phosphatidylethanolamine (dioctadecanoyl, n-C18:0) => 2-Acyl-sn-glycero-3-phosphoethanolamine (n-C18:0) + H+ + Octadecanoate (n-C18:0)  (periplasm)

86. Phospholipase A1  phosphatidylethanolamine  n C181   periplasm
   H2O + Phosphatidylethanolamine (dioctadec-11-enoyl, n-C18:1) => 2-Acyl-sn-glycero-3-phosphoethanolamine (n-C18:1) + H+ + Vaccenic acid  (periplasm)

87. Phospholipase A1 (phosphatidylglycerol, n-C14:0) (periplasm)
   H2O + Phosphatidylglycerol (ditetradecanoyl, n-C14:0) => 2-Acyl-sn-glycero-3-phosphoglycerol (n-C14:0) + H+ + Tetradecanoate (n-C14:0)  (periplasm)

Genes: OCMEHE_02289, OCMEHE_01936, OCMEHE_02286, OCMEHE_02912, OCMEHE_00668, OCMEHE_01898, OCMEHE_02033, OCMEHE_01937, OCMEHE_01465, OCMEHE_02669, OCMEHE_01209, OCMEHE_02922, OCMEHE_03040